One subsystem of Path2Models BMID000000140589, a genome-scale metabolic model of Slackia heliotrinireducens (strain ATCC 29202 / DSM 20476 / NCTC 11029 / RHS 1): 3 reactions and 3 genes.
The model assigns no subsystems; reactions are grouped by the KEGG pathway of their KEGG reaction, so a group may be only a fragment of its pathway. Arrows are two-way because the pipeline did not curate directions.

1. L-Valine:2-oxoglutarate aminotransferase, EC 2.6.1.42, 2.6.1.6
   3-methyl-2-oxobutanoate + L-glutamate <=> L-valine zwitterion + 2-oxoglutarate  (intracellular)
   Genes: Shel_12950 or Shel_16560 or MetaCyc_GH2I_1298_MONOMER

2. L-Isoleucine:2-oxoglutarate aminotransferase, EC 2.6.1.42, 2.6.1.67
   2-oxoglutarate + L-isoleucine zwitterion <=> (S)-3-methyl-2-oxovalerate + L-glutamate  (intracellular)
   Genes: Shel_12950 or MetaCyc_GH2I_1298_MONOMER

3. L-Leucine:2-oxoglutarate aminotransferase, EC 2.6.1.42, 2.6.1.6, 2.6.1.67
   4-methyl-2-oxopentanoate + L-glutamate <=> L-leucine zwitterion + 2-oxoglutarate  (intracellular)
   Genes: Shel_12950 or MetaCyc_GH2I_1298_MONOMER

Genes: Shel_12950, Shel_16560, MetaCyc_GH2I_1298_MONOMER

Subsystem: Glucosinolate biosynthesis